A KEGG organism pathway
Organism: Novosphingobium sp. BL-52-GroH (Prokaryotes > Bacteria > Alphaproteobacteria > Novosphingobium)
Derived from the reference map by orthology, which does not show that the pathway is active here.
Only part of this genome's gene assignments is listed here.

Reactions
* GTP => 2,5-Diamino-6-(5-phospho-D-ribosylamino)pyrimidin-4(3H)-one. GTP + 4 H2O <=> Formate + 2,5-Diamino-6-(5-phospho-D-ribosylamino)pyrimidin-4(3H)-one + 2 Orthophosphate (R00425, EC 3.5.4.25). Catalysed by GTP cyclohydrolase II: ribA (ACFFDA_26335); 3,4-dihydroxy 2-butanone 4-phosphate synthase / GTP cyclohydrolase II: ribB (ACFFDA_06760), ribB (ACFFDA_08060), ribB (ACFFDA_13585).
* 2,5-Diamino-6-(5-phospho-D-ribosylamino)pyrimidin-4(3H)-one => 5-Amino-6-(5'-phosphoribosylamino)uracil. 2,5-Diamino-6-(5-phospho-D-ribosylamino)pyrimidin-4(3H)-one + H2O <=> 5-Amino-6-(5'-phosphoribosylamino)uracil + Ammonia (R03459, EC 3.5.4.26). Catalysed by diaminohydroxyphosphoribosylaminopyrimidine deaminase / 5-amino-6-(5-phosphoribosylamino)uracil reductase: ribD (ACFFDA_27255).
* 5-Amino-6-(5'-phosphoribosylamino)uracil => 5-Amino-6-(5'-phospho-D-ribitylamino)uracil. 5-Amino-6-(5'-phospho-D-ribitylamino)uracil + NADP+ <=> 5-Amino-6-(5'-phosphoribosylamino)uracil + NADPH + H+ (R03458, EC 1.1.1.193). Catalysed by diaminohydroxyphosphoribosylaminopyrimidine deaminase / 5-amino-6-(5-phosphoribosylamino)uracil reductase: ribD.
* D-Ribulose 5-phosphate => L-3,4-Dihydroxybutan-2-one 4-phosphate. D-Ribulose 5-phosphate <=> L-3,4-Dihydroxybutan-2-one 4-phosphate + Formate (R07281, EC 4.1.99.12). Catalysed by 3,4-dihydroxy 2-butanone 4-phosphate synthase / GTP cyclohydrolase II: ribB.
* 5-Amino-6-(1-D-ribitylamino)uracil + L-3,4-Dihydroxybutan-2-one 4-phosphate => 6,7-Dimethyl-8-(D-ribityl)lumazine. 5-Amino-6-(1-D-ribitylamino)uracil + L-3,4-Dihydroxybutan-2-one 4-phosphate <=> 6,7-Dimethyl-8-(D-ribityl)lumazine + 2 H2O + Orthophosphate (R04457, EC 2.5.1.78). Catalysed by 6,7-dimethyl-8-ribityllumazine synthase: ribH (ACFFDA_13580).
* Reduced FMN => Dimethylbenzimidazole. Reduced FMN + Oxygen <=> Dimethylbenzimidazole + D-Erythrose 4-phosphate + H2O (R09083, EC 1.13.11.79). Catalysed by 5,6-dimethylbenzimidazole synthase: bluB (ACFFDA_04390).

The pathway described above: Riboflavin metabolism - Novosphingobium sp. BL-52-GroH
KEGG pathway novb00740
Class: Metabolism > Metabolism of cofactors and vitamins
